One subsystem of AGORA2 Escherichia coli P0302308 5, a genome-scale metabolic model of Escherichia coli P0302308 5, version 2.01: 15 reactions and 16 genes.

1. 5aizc decarboxylase, EC 4.1.1.21
   5-amino-1-(5-phospho-D-ribosyl)imidazole-4-carboxylate + H+ => 5-amino-1-(5-phospho-D-ribosyl)imidazole + CO2  (cytosol)
   Genes: (ECP03023085_RS04435 and ECP03023085_RS04430) or ECP03023085_RS04430 or ECP03023085_RS04435

2. Adenosine Deaminase, EC 3.5.4.4
   Adenosine + H2O + H+ => Inosine + Ammonium  (cytosol)
   Genes: ECP03023085_RS10470

3. Purine-Nucleoside Phosphorylase (Inosine), EC 2.4.2.1, 2.4.2.15
   Inosine + phosphate <=> Hypoxanthine + alpha-D-Ribose 1-phosphate  (cytosol)
   Genes: ECP03023085_RS26145

4. Purine-Nucleoside Phosphorylase (Deoxyinosine), EC 2.4.2.1, 2.4.2.4
   Deoxyinosine + phosphate <=> 2-Deoxy-D-ribose 1-phosphate + Hypoxanthine  (cytosol)
   Genes: ECP03023085_RS26145

5. Purine-Nucleoside Phosphorylase (Deoxyadenosine), EC 2.4.2.1
   2-deoxyadenosine + phosphate <=> 2-Deoxy-D-ribose 1-phosphate + Adenine  (cytosol)
   Genes: ECP03023085_RS26145

6. Purine-Nucleoside Phosphorylase (Deoxyguanosine), EC 2.4.2.1, 2.4.2.4
   Deoxyguanosine + phosphate <=> 2-Deoxy-D-ribose 1-phosphate + Guanine  (cytosol)
   Genes: ECP03023085_RS26145

7. Guanine Deaminase, EC 3.5.4.3
   Guanine + H2O + H+ => Ammonium + Xanthine  (cytosol)
   Genes: ECP03023085_RS17550

8. Xanthine phosphoribosyltransferase, reversible, EC 2.4.2.22, 2.4.2.8
   Diphosphate + Xanthosine 5-phosphate <=> 5-Phospho-alpha-D-ribose 1-diphosphate + Xanthine  (cytosol)
   Genes: ECP03023085_RS02085 or ECP03023085_RS02845

9. Xanthine:NAD+ Oxidoreductase, EC 1.17.1.4
   H2O + NAD+ + Xanthine => H+ + NADH + Urate  (cytosol)
   Genes: ECP03023085_RS03235 or (ECP03023085_RS17475 and ECP03023085_RS17470 and ECP03023085_RS17465)

10. Purine-Nucleoside Phosphorylase (Guanosine), EC 2.4.2.1, 2.4.2.15
   Guanosine + phosphate <=> Guanine + alpha-D-Ribose 1-phosphate  (cytosol)
   Genes: ECP03023085_RS26145

11. adenosine hydrolase, EC 3.2.2.8
   Adenosine + H2O => Adenine + D-ribose  (cytosol)
   Genes: ECP03023085_RS01505 or ECP03023085_RS13475

12. allantoinase, EC 3.5.2.5
   Allantoin + H2O => allantoate + H+  (cytosol)
   Genes: ECP03023085_RS04380

13. 5-Nucleotidase (IMP), EC 3.1.3.5, 3.1.3.99
   H2O + IMP => Inosine + phosphate  (cytosol)
   Genes: ECP03023085_RS04225

14. ureidoglycolate dehydrogenase, EC 1.1.1.154
   NAD+ + (-)-Ureidoglycolate => H+ + NADH + Oxalureate  (cytosol)
   Genes: ECP03023085_RS04405

15. (S)-urdglyc[c]:nad[c]P+ oxidoreductase, EC 1.1.1.154
   NADP+ + (-)-Ureidoglycolate <=> H+ + NADPH + Oxalureate  (cytosol)
   Genes: ECP03023085_RS04405

Genes: ECP03023085_RS04435, ECP03023085_RS04430, ECP03023085_RS10470, ECP03023085_RS01505, ECP03023085_RS13475, ECP03023085_RS04380, ECP03023085_RS17550, ECP03023085_RS04225, ECP03023085_RS26145, ECP03023085_RS04405, ECP03023085_RS02085, ECP03023085_RS02845, ECP03023085_RS03235, ECP03023085_RS17475, ECP03023085_RS17470, ECP03023085_RS17465

Subsystem: Purine catabolism